Histidine metabolism in Haemophilus haemolyticus
Subsystem of 726.440 (emmamglass/PATHGENN), a genome-scale metabolic model of Haemophilus haemolyticus. It holds 4 reactions and 3 genes.
The model file names no subsystems; reactions are grouped by the subsystem or pathway that their identifiers have in BiGG, VMH, KEGG or MetaCyc, so a group may be only a fragment of its pathway.
The model names genes by KEGG entries, such as vff:VITFI_CDS0187. These are probably homologs, not this organism's own genes.

1. Phosphoribosyl-Atp Pyrophosphatase, EC 3.6.1.31
   Phosphoribosyl-ATP + H2O => Phosphoribosyl-AMP + PPi + 2 H+  (cytosol)
   Genes: vff:VITFI_CDS0187

2. 1-(5-phospho-D-ribosyl)-AMP 1,6-hydrolase, EC 3.5.4.19
   H2O + Phosphoribosyl-AMP <=> phosphoribosylformiminoaicar-phosphate  (cytosol)
   Genes: vff:VITFI_CDS0187

3. 1-(5-Phosphoribosyl)-5-[(5-Phosphoribosylamino)Methylideneamino]Imidazole-4-Carboxamide Ketol-Isomerase, EC 5.3.1.16
   phosphoribosylformiminoaicar-phosphate <=> phosphoribulosylformimino-AICAR-phosphate  (cytosol)
   Genes: gsb:GSUB_02540

4. 5-Amino-2-oxopentanoate:2-oxoglutarate aminotransferase, EC 2.6.1.9
   imidazole acetol-phosphate + L-Glutamate <=> L-histidinol-phosphate + 2-Oxoglutarate  (cytosol)
   Genes: hhz:NCTC10839_01119

Genes: gsb:GSUB_02540, vff:VITFI_CDS0187, hhz:NCTC10839_01119